Cardiolipin Biosynthesis CL(16:0/16:1(9Z)/22:5(7Z,10Z,13Z,16Z,19Z)/20:2(11Z,14Z)) (SMP0223768)

Organism: Homo sapiens
Category: Metabolite Pathway / Metabolic

Description
Cardiolipin (CL) is an important component of the inner mitochondrial membrane where it constitutes about 20% of the total lipid composition. It is essential for the optimal function of numerous enzymes that are involved in mitochondrial energy metabolism (Wikipedia). Cardiolipin biosynthesis occurs mainly in the mitochondria, but there also exists an alternative synthesis route for CDP-diacylglycerol that takes place in the endoplasmic reticulum. This second route may supplement this pathway. All membrane-localized enzymes are coloured dark green in the image. First, dihydroxyacetone phosphate (or glycerone phosphate) from glycolysis is used by the cytosolic enzyme glycerol-3-phosphate dehydrogenase [NAD(+)] to synthesize sn-glycerol 3-phosphate. Second, the mitochondrial outer membrane enzyme glycerol-3-phosphate acyltransferase esterifies an acyl-group to the sn-1 position of sn-glycerol 3-phosphate to form 1-acyl-sn-glycerol 3-phosphate (lysophosphatidic acid or LPA). Third, the enzyme 1-acyl-sn-glycerol-3-phosphate acyltransferase converts LPA into phosphatidic acid (PA or 1,2-diacyl-sn-glycerol 3-phosphate) by esterifying an acyl-group to the sn-2 position of the glycerol backbone. PA is then transferred to the inner mitochondrial membrane to continue cardiolipin synthesis. Fourth, magnesium-dependent phosphatidate cytidylyltransferase catalyzes the conversion of PA into CDP-diacylglycerol. Fifth, CDP-diacylglycerol--glycerol-3-phosphate 3-phosphatidyltransferase synthesizes phosphatidylglycerophosphate (PGP). Sixth, phosphatidylglycerophosphatase and protein-tyrosine phosphatase dephosphorylates PGP to form phosphatidylglycerol (PG). Last, cardiolipin synthase catalyzes the synthesis of cardiolipin by transferring a phosphatidyl group from a second CDP-diacylglycerol to PG. It requires a divalent metal cation cofactor.

Reactions among these elements
1. Dihydroxyacetone phosphate + NADH => Glycerol 3-phosphate + NAD; catalysed by Glycerol-3-phosphate dehydrogenase [NAD(+)], cytoplasmic (GPD1)

Proteins
Glycerol-3-phosphate dehydrogenase [NAD(+)], cytoplasmic (GPD1, P21695); 1-Acyl-sn-glycerol-3-phosphate acyltransferase epsilon (AGPAT5, Q9NUQ2); Phosphatidate cytidylyltransferase 2 (CDS2, O95674); CDP-diacylglycerol--glycerol-3-phosphate 3-phosphatidyltransferase, mitochondrial (PGS1, Q32NB8); Phosphatidylglycerophosphatase and protein-tyrosine phosphatase 1 (PTPMT1, Q8WUK0); Cardiolipin synthase (CRLS1, Q9UJA2); Glycerol-3-phosphate acyltransferase

Genes in the diagram
GPAM

Metabolites
CDP-DG(14:0/14:0); CDP-DG(16:0/14:0); Coenzyme A; Cytidine monophosphate; Cytidine triphosphate; Dihydroxyacetone phosphate; Glycerol 3-phosphate; Hydrogen Ion; LysoPA(16:0/0:0); NAD; NADH; Oleoyl-CoA; PA(16:0/14:0); PG(16:0/16:0); PGP(16:0/14:0); Phosphate; Pyrophosphate; Tetradecanoyl-CoA ; Water

References
PMID 16678169, PMID 21173190, PMID 22409430, PMID 18238778, PMID 24549054, PMID 7772607, PMID 14702039, PMID 17974005